matlab (sysbiolux/ISB705MetabolicNetworkModeling): Pentose phosphate pathway
Organism: Homo sapiens
41 reactions and 23 genes.

reaction | equation | compartment | EC | gene rule | PMID
Arabinose Reductase | H+ + NADPH + L-Arabinose → NADP+ + L-Arabinitol | cytosol | 1.1.1.21 | AKR1A1 or AKR7A2 or AKR1A1 or AKR1B1 | 12071861, 12359133, 15234337, 9823300
L-Arabinitol 4-Dehydrogenase | NAD+ + L-Arabinitol ⇌ H+ + NADH + L-Xylulose | cytosol | 1.1.1.12 | - | 12359133, 13922173, 15234337
Dehydro-L-Gulonate Decarboxylase | H+ + 3-Dehydro-L-Gulonate ⇌ CO2 + L-Xylulose | cytosol | 4.1.1.34 | - | 6821187
Xylulose Reductase | H+ + NADPH + L-Xylulose ⇌ NADP+ + Xylitol | cytosol | 1.1.1.10 | DCXR | 11882650, 6821187
Xylitol Dehydrogenase (D-Xyulose-Forming) | NAD+ + Xylitol ⇌ H+ + NADH + D-Xylulose | cytosol | 1.1.1.9 | - | 6821187
Xylulokinase | ATP + D-Xylulose → H+ + ADP + D-Xylulose 5-Phosphate | cytosol | 2.7.1.17 | XYLB | -
Ribulose 5-Phosphate 3-Epimerase | 2 D-Ribulose 5-Phosphate ⇌ 2 D-Xylulose 5-Phosphate | cytosol | 5.1.3.1 | RPE or RPE | 4382012, 13575411
Ribulose 5-Phosphate 3-Epimerase | D-Ribulose 5-Phosphate ⇌ D-Xylulose 5-Phosphate | cytosol | 5.1.3.1 | RPE or RPE | -
Transketolase | D-Xylulose 5-Phosphate + Alpha-D-Ribose 5-Phosphate ⇌ Glyceraldehyde 3-Phosphate + Sedoheptulose 7-Phosphate | cytosol | 2.2.1.1 | TKT or TKTL2 or TKTL1 | -
Transaldolase | Glyceraldehyde 3-Phosphate + Sedoheptulose 7-Phosphate ⇌ D-Fructose 6-Phosphate + D-Erythrose 4-Phosphate | cytosol | 2.2.1.2 | TALDO1 | -
Transketolase | D-Xylulose 5-Phosphate + D-Erythrose 4-Phosphate ⇌ Glyceraldehyde 3-Phosphate + D-Fructose 6-Phosphate | cytosol | 2.2.1.1 | TKT or TKTL2 or TKTL1 | -
Xylitol:NAD Oxidoreductase Pentose And Glucuronate Interconversions | NAD+ + Xylitol ⇌ H+ + NADH + L-Xylulose | cytosol | 1.1.1.15 | - | 13373783
L-Arabinitol 4-Dehydrogenase | NAD+ + D-Arabitol ⇌ H+ + NADH + L-Xylulose | cytosol | 3.1.1.4 | - | 16435225
Xylitol:NADP+ Oxidoreductase | H+ + NADPH + Aldehydo-D-Xylose ⇌ NADP+ + Xylitol | cytosol | 1.1.1.21 | AKR1B1 or AKR1B10 | -
Glucose-6-Phosphate Dehydrogenase, Endoplasmic Reticulum | NAD+ + D-Glucose 6-Phosphate ⇌ H+ + NADH + 6-Phospho-D-Glucono-1,5-Lactone | endoplasmic reticulum | 1.1.1.47 | H6PD | 10349511, 12831846, 2156506
Glucose 6-Phosphate Dehydrogenase, Endoplasmic Reticulum | NADP+ + D-Glucose 6-Phosphate ⇌ H+ + NADPH + 6-Phospho-D-Glucono-1,5-Lactone | endoplasmic reticulum | 1.1.1.47 | H6PD or G6PD | 10349511, 12831846, 2156506
6-Phosphogluconolactonase, Endoplasmic Reticulum | H2O + 6-Phospho-D-Glucono-1,5-Lactone → H+ + 6-Phospho-D-Gluconate | endoplasmic reticulum | 3.1.1.31 | H6PD | 10349511, 12831846, 2156506
Phosphogluconate Dehydrogenase, Endoplasmic Reticulum | NADP+ + 6-Phospho-D-Gluconate → NADPH + CO2 + D-Ribulose 5-Phosphate | endoplasmic reticulum | 1.1.1.44 | PGD | 2156506
D-Ribose-5-Phosphate Ketol-Isomerase | Alpha-D-Ribose 5-Phosphate ⇌ D-Ribulose 5-Phosphate | endoplasmic reticulum | 5.3.1.6 | RPIA | 14690456, 14988808, 15234337, 2843500
L-Gulonate 3-Dehydrogenase | NAD+ + L-Gulonate ⇌ H+ + NADH + 3-Dehydro-L-Gulonate | cytosol | 1.1.1.45 | - | 6821187
Gulonate Dehydrogenase, Endoplasmic Reticulum | H+ + NADPH + D-Glucuronate ⇌ NADP+ + L-Gulonate | endoplasmic reticulum | 1.1.1.19 | - | 9296457
D-Ribulokinase | ATP + D-Ribulose → H+ + ADP + D-Ribulose 5-Phosphate | cytosol | 2.7.1.47 | RBKS | 15234337
Ribose-5-Phosphate Isomerase | Alpha-D-Ribose 5-Phosphate ⇌ D-Ribulose 5-Phosphate | cytosol | 5.3.1.6 | RPIA | -
UDPglucuronate Uridine-Monophosphohydrolase | H2O + Uridine-5'-Diphosphate-Glucuronate → 2 H+ + Uridine-5'-Monophosphate + D-Glucuronate 1-Phosphate | cytosol | - | - | -
Glucuronate 1-Phosphate Phosphatase | H2O + D-Glucuronate 1-Phosphate → Orthophosphate + D-Glucuronate | cytosol | - | - | -
UDPglucuronate Uridine-Diphosphohydrolase | H2O + Uridine-5'-Diphosphate-Glucuronate → H+ + Uridine Diphosphate + D-Glucuronate | cytosol | 2.4.1.17, 3.2.1 | - | 9296457
Ribitol:NAD+ 2-Oxidoreductase Pentose And Glucuronate Interconversions | H+ + NADH + D-Ribose ⇌ NAD+ + D-Ribitol | cytosol | 1.1.1.21 | - | 15234337
Diamine N-Acetyltransferase | ATP + D-Gluconate ⇌ H+ + ADP + 6-Phospho-D-Gluconate | cytosol | 2.3.1.57 | - | 10978316
Phosphogluconate Dehydrogenase | 3 NADP+ + 3 6-Phospho-D-Gluconate → 3 NADPH + 3 CO2 + 3 D-Ribulose 5-Phosphate | cytosol | 1.1.1.44 | PGD | 4382012, 13575411
Phosphogluconate Dehydrogenase | NADP+ + 6-Phospho-D-Gluconate → NADPH + CO2 + D-Ribulose 5-Phosphate | cytosol | 1.1.1.44 | PGD | 8978909
Glucose 6-Phosphate Dehydrogenase | 3 NADP+ + 3 D-Glucose 6-Phosphate → 3 H+ + 3 NADPH + 3 6-Phospho-D-Glucono-1,5-Lactone | cytosol | - | G6PD | 4382012, 13575411
6-Phosphogluconolactonase | 3 H2O + 3 6-Phospho-D-Glucono-1,5-Lactone → 3 H+ + 3 6-Phospho-D-Gluconate | cytosol | 3.1.1.31 | PGLS | 4382012, 13575411
Glucose 6-Phosphate Dehydrogenase | NADP+ + D-Glucose 6-Phosphate ⇌ H+ + NADPH + 6-Phospho-D-Glucono-1,5-Lactone | cytosol | 1.1.1.49 | G6PD | -
6-Phosphogluconolactonase | H2O + 6-Phospho-D-Glucono-1,5-Lactone → H+ + 6-Phospho-D-Gluconate | cytosol | 3.1.1.31 | PGLS | -
Hydrolysis of Glycylphenylalanine | H2O + Glycyl-Phenylalanine ⇌ Glycine + L-Phenylalanine | cytosol | 3.4.11.2, 3.4.13 | - | -
Phosphopentomutase | Alpha-D-Ribose 1-Phosphate ⇌ Alpha-D-Ribose 5-Phosphate | cytosol | 5.4.2.7 | PGM1 or PGM2 | -
Phosphoribosylpyrophosphate Synthetase | ATP + Alpha-D-Ribose 5-Phosphate → H+ + AMP + 5-Phospho-Alpha-D-Ribose 1-Diphosphate | cytosol | 2.7.6.1 | PRPS1L1 or PRPS1 or PRPS1L1 or PRPS2 | -
2-Deoxy-D-Ribose 1-Phosphate 1, 5-Phosphomutase Ec:5.4.2.7 | 2-Deoxy-D-Ribose 1-Phosphate ⇌ 2-Deoxy-D-Ribose 5-Phosphate | cytosol | 5.4.2.7 | PGM2 | 3023765
Deoxyribose-Phosphate Aldolase | 2-Deoxy-D-Ribose 5-Phosphate → Acetaldehyde + Glyceraldehyde 3-Phosphate | cytosol | 4.1.2.4 | DERA | -
Ribokinase | ATP + D-Ribose → H+ + ADP + Alpha-D-Ribose 5-Phosphate | cytosol | 2.7.1.15 | RBKS | -
Deoxyribokinase | ATP + 2-Deoxy-D-Ribose → H+ + ADP + 2-Deoxy-D-Ribose 5-Phosphate | cytosol | 2.7.1.15 | RBKS | 9693094